Lactobacillus salivarius strain NCIMB8816 (Tjmoutinho/Lactobacillus): Valine, leucine and isoleucine degradation
Organism: Ligilactobacillus salivarius
6 reactions and 2 genes.
The model file names no subsystems; reactions are grouped by the subsystem or pathway that their identifiers have in BiGG, VMH, KEGG or MetaCyc, so a group may be only a fragment of its pathway.

1. (2S,3S)-3-hydroxy-2-methylbutanoyl-CoA:NAD+ oxidoreductase (rxn02933_c), EC 1.1.1.178, 1.1.1.35
   NAD + 2-methyl-3-hydroxy-butyryl-CoA <-> NADH + H+ + 2-Methylacetoacetyl-CoA  (cytosol)
   Genes: 1624__SBML_DOT/SBML_DOT__peg_._987 or 1624__SBML_DOT/SBML_DOT__peg_._987

2. L-Isoleucine:2-oxoglutarate aminotransferase (rxn01575_c), EC 2.6.1.42
   2-Oxoglutarate + L-Isoleucine <-> L-Glutamate + 3MOP  (cytosol)
   Genes: 1624__SBML_DOT/SBML_DOT__peg_._653

3. L-Valine:2-oxoglutarate aminotransferase (rxn00903_c), EC 2.6.1.42, 2.6.1.6
   2-Oxoglutarate + L-Valine <-> L-Glutamate + 3-Methyl-2-oxobutanoate  (cytosol)
   Genes: 1624__SBML_DOT/SBML_DOT__peg_._653

4. L-Leucine:2-oxoglutarate aminotransferase (rxn00806_c), EC 2.6.1.42, 2.6.1.6, 2.6.1.67
   2-Oxoglutarate + L-Leucine <-> L-Glutamate + 4MOP  (cytosol)
   Genes: 1624__SBML_DOT/SBML_DOT__peg_._653

5. (2S,3S)-3-Hydroxy-2-methylbutanoyl-CoA hydro-liase (rxn02934_c), EC 4.2.1.17
   2-methyl-3-hydroxy-butyryl-CoA -> H2O + Tiglyl-CoA  (cytosol)

6. acetyl-CoA:propanoyl-CoA 2-C-acetyltransferase (rxn00676_c), EC 2.3.1.16, 2.3.1.9
   Acetyl-CoA + Propionyl-CoA -> CoA + 2-Methylacetoacetyl-CoA  (cytosol)

Genes: 1624__SBML_DOT/SBML_DOT__peg_._987, 1624__SBML_DOT/SBML_DOT__peg_._653